Path2Models BMID000000140927: Phenylalanine metabolism
Organism: Streptococcus pyogenes serotype M2 (strain MGAS10270)
10 reactions and 6 genes.
The model assigns no subsystems; reactions are grouped by the KEGG pathway of their KEGG reaction, so a group may be only a fragment of its pathway. Arrows are two-way because the pipeline did not curate directions.

1. acetaldehyde:NAD+ oxidoreductase (CoA-acetylating), EC 1.2.1.10
   H(+) + NADH(2-) + acetyl-CoA(4-) ⇌ CoA + acetaldehyde + NAD(+)  (intracellular)
   Genes: MGAS10270_Spy0042 or MetaCyc_GHYF_74_MONOMER

2. (S)-3-hydroxyacyl-CoA:NAD+ oxidoreductase, EC 1.1.1.157, 1.1.1.35
   H(+) + NADH(2-) + 3-oxoadipyl-CoA(5-) ⇌ 3-hydroxyadipyl-CoA + NAD(+)  (intracellular)

3. Phenylethylalcohol:NAD+ oxidoreductase, EC 1.1.1.1, 1.1.1.90
   H(+) + NADH(2-) + phenylacetaldehyde ⇌ 2-phenylethanol + NAD(+)  (intracellular)
   Genes: MetaCyc_GHYF_74_MONOMER or MetaCyc_GHYF_75_MONOMER

4. 2-phenylacetamide amidohydrolase, EC 3.5.1.4
   H(+) + H2O + 2-phenylacetamide ⇌ H(+) + NH4(+) + phenylacetate  (intracellular)
   Genes: MGAS10270_Spy0763

5. Phenylacetate:CoA ligase, EC 6.2.1.-, 6.2.1.30
   diphosphate(3-) + AMP + phenylacetyl-CoA(4-) ⇌ CoA + ATP + phenylacetate  (intracellular)

6. 2-oxepin-2(3H)-ylideneacetyl-CoA hydrolyase, EC 3.7.1.16
   H2O + oxepin-CoA ⇌ 3-oxo-5,6-dehydrosuberyl-CoA semialdehyde  (intracellular)

7. 3-oxo-5,6-dehydrosuberyl-CoA semialdehyde:NADP+ oxidoreductase, EC 1.17.1.7
   H2O + 3-oxo-5,6-dehydrosuberyl-CoA semialdehyde + NADP(+) ⇌ 2 H(+) + 3-oxo-5,6-dehydrosuberyl-CoA + NADPH  (intracellular)

8. 2-(1,2-epoxy-1,2-dihydrophenyl)acetyl-CoA isomerase, EC 5.3.3.18
   oxepin-CoA ⇌ 2-(1,2-epoxy-1,2-dihydrophenyl)acetyl-CoA  (intracellular)
   Genes: MetaCyc_GHYF_1632_MONOMER

9. phenylacetyl-CoA:oxygen oxidoreductase (1,2-epoxidizing), EC 1.14.13.149
   H2O + 2-(1,2-epoxy-1,2-dihydrophenyl)acetyl-CoA + NADP(+) ⇌ H(+) + dioxygen + phenylacetyl-CoA(4-) + NADPH  (intracellular)

10. L-Phenylalanine:2-oxoglutarate aminotransferase, EC 2.6.1.1, 2.6.1.24, 2.6.1.42, 2.6.1.5, 2.6.1.57, 2.6.1.58, 2.6.1.60, 2.6.1.7, 2.6.1.9
   2-oxoglutarate + L-phenylalanine ⇌ keto-phenylpyruvate + L-glutamate  (intracellular)
   Genes: MetaCyc_GHYF_582_MONOMER